# Biosynthesis of amino acids - Arenibacter antarcticus
KEGG pathway aanr01230
Organism: Arenibacter antarcticus (Prokaryotes > Bacteria > Bacteroidota > Arenibacter)
Derived from the reference map by orthology, which does not show that the pathway is active here.
Only part of this genome's gene assignments is listed here.
Class: Pathway map

[Valine/isoleucine biosynthesis, pyruvate => valine / 2-oxobutanoate => isoleucine (module M00019, complete in this genome)]
1) Pyruvate => (S)-2-Acetolactate. (S)-2-Acetolactate + CO2 <=> 2 Pyruvate (R00226, EC 2.2.1.6). Catalysed by acetolactate synthase I/II/III large subunit: ilvB_1 (KCTC52924_00566), ilvB_2 (KCTC52924_03788); acetolactate synthase I/III small subunit: ilvH_1 (KCTC52924_00565), ilvH_2 (KCTC52924_03786).
2) (S)-2-Acetolactate <=> 3-Hydroxy-3-methyl-2-oxobutanoic acid (R05071, EC 1.1.1.86). Catalysed by ketol-acid reductoisomerase: ilvC (KCTC52924_03785).
3) 3-Hydroxy-3-methyl-2-oxobutanoic acid => (R)-2,3-Dihydroxy-3-methylbutanoate. (R)-2,3-Dihydroxy-3-methylbutanoate + NADP+ <=> 3-Hydroxy-3-methyl-2-oxobutanoic acid + NADPH + H+ (R04440, EC 1.1.1.86). Catalysed by ketol-acid reductoisomerase: ilvC.
- Alternative to steps 2-3: (S)-2-Acetolactate => (R)-2,3-Dihydroxy-3-methylbutanoate. (R)-2,3-Dihydroxy-3-methylbutanoate + NADP+ <=> (S)-2-Acetolactate + NADPH + H+ (R04439, EC 1.1.1.86). Catalysed by ketol-acid reductoisomerase: ilvC.
4) (R)-2,3-Dihydroxy-3-methylbutanoate => 3-Methyl-2-oxobutanoic acid. (R)-2,3-Dihydroxy-3-methylbutanoate <=> 3-Methyl-2-oxobutanoic acid + H2O (R04441, EC 4.2.1.9). Catalysed by dihydroxy-acid dehydratase: ilvD (KCTC52924_03789).
5) 3-Methyl-2-oxobutanoic acid <=> L-Valine. L-Valine + 2-Oxoglutarate <=> 3-Methyl-2-oxobutanoic acid + L-Glutamate (R01214, EC 2.6.1.42). Catalysed by branched-chain amino acid aminotransferase: ilvK (KCTC52924_02406), pabC (KCTC52924_03502).
6) New starting compound: 2-Oxobutanoate => (S)-2-Aceto-2-hydroxybutanoate. Pyruvate + 2-Oxobutanoate <=> (S)-2-Aceto-2-hydroxybutanoate + CO2 (R08648, EC 2.2.1.6). Catalysed by acetolactate synthase I/II/III large subunit: ilvB_1, ilvB_2; acetolactate synthase I/III small subunit: ilvH_1, ilvH_2.
7) (S)-2-Aceto-2-hydroxybutanoate <=> (R)-3-Hydroxy-3-methyl-2-oxopentanoate (R05069, EC 1.1.1.86). Catalysed by ketol-acid reductoisomerase: ilvC.
8) (R)-3-Hydroxy-3-methyl-2-oxopentanoate => (R)-2,3-Dihydroxy-3-methylpentanoate. (R)-2,3-Dihydroxy-3-methylpentanoate + NADP+ <=> (R)-3-Hydroxy-3-methyl-2-oxopentanoate + NADPH + H+ (R05068, EC 1.1.1.86). Catalysed by ketol-acid reductoisomerase: ilvC.
9) (R)-2,3-Dihydroxy-3-methylpentanoate => (S)-3-Methyl-2-oxopentanoic acid. (R)-2,3-Dihydroxy-3-methylpentanoate <=> (S)-3-Methyl-2-oxopentanoic acid + H2O (R05070, EC 4.2.1.9). Catalysed by dihydroxy-acid dehydratase: ilvD.
10) (S)-3-Methyl-2-oxopentanoic acid <=> L-Isoleucine. L-Isoleucine + 2-Oxoglutarate <=> (S)-3-Methyl-2-oxopentanoic acid + L-Glutamate (R02199, EC 2.6.1.42). Catalysed by branched-chain amino acid aminotransferase: ilvK, pabC.

[Lysine biosynthesis, DAP aminotransferase pathway, aspartate => lysine (module M00527, complete in this genome)]
1) L-Aspartate => 4-Phospho-L-aspartate. ATP + L-Aspartate <=> ADP + 4-Phospho-L-aspartate (R00480, EC 2.7.2.4). Catalysed by aspartate kinase: lysC (KCTC52924_00889); bifunctional aspartokinase / homoserine dehydrogenase 1: metXA_1 (KCTC52924_00492), thrA (KCTC52924_02605).
2) 4-Phospho-L-aspartate => L-Aspartate 4-semialdehyde. L-Aspartate 4-semialdehyde + Orthophosphate + NADP+ <=> 4-Phospho-L-aspartate + NADPH + H+ (R02291, EC 1.2.1.11). Catalysed by aspartate-semialdehyde dehydrogenase: asd (KCTC52924_01449).
3) L-Aspartate 4-semialdehyde => (2S,4S)-4-Hydroxy-2,3,4,5-tetrahydrodipicolinate. L-Aspartate 4-semialdehyde + Pyruvate <=> (2S,4S)-4-Hydroxy-2,3,4,5-tetrahydrodipicolinate + H2O (R10147, EC 4.3.3.7). Catalysed by 4-hydroxy-tetrahydrodipicolinate synthase: yagE (KCTC52924_00854), dapA_1 (KCTC52924_01020), dapA_2 (KCTC52924_02174), dapA_3 (KCTC52924_03951).
4) (2S,4S)-4-Hydroxy-2,3,4,5-tetrahydrodipicolinate => 2,3,4,5-Tetrahydrodipicolinate. 2,3,4,5-Tetrahydrodipicolinate + NAD+ + H2O <=> (2S,4S)-4-Hydroxy-2,3,4,5-tetrahydrodipicolinate + NADH + H+ (R04198, EC 1.17.1.8). Catalysed by 4-hydroxy-tetrahydrodipicolinate reductase: dapB (KCTC52924_00232). Alternatively: 2,3,4,5-Tetrahydrodipicolinate + NADP+ + H2O <=> (2S,4S)-4-Hydroxy-2,3,4,5-tetrahydrodipicolinate + NADPH + H+ (R04199, EC 1.17.1.8). Catalysed by 4-hydroxy-tetrahydrodipicolinate reductase: dapB.
5) 2,3,4,5-Tetrahydrodipicolinate => LL-2,6-Diaminoheptanedioate. LL-2,6-Diaminoheptanedioate + 2-Oxoglutarate <=> 2,3,4,5-Tetrahydrodipicolinate + L-Glutamate + H2O (R07613, EC 2.6.1.83). Catalysed by LL-diaminopimelate aminotransferase: dapL (KCTC52924_00465).
6) LL-2,6-Diaminoheptanedioate <=> meso-2,6-Diaminoheptanedioate (R02735, EC 5.1.1.7). Catalysed by diaminopimelate epimerase: dapF (KCTC52924_00007).
7) meso-2,6-Diaminoheptanedioate => L-Lysine. meso-2,6-Diaminoheptanedioate <=> L-Lysine + CO2 (R00451, EC 4.1.1.20). Catalysed by diaminopimelate decarboxylase: lysA (KCTC52924_02448).

[Histidine biosynthesis, PRPP => histidine (module M00026, complete in this genome)]
1) 5-Phospho-alpha-D-ribose 1-diphosphate => 1-(5-Phospho-D-ribosyl)-ATP. 1-(5-Phospho-D-ribosyl)-ATP + Diphosphate <=> ATP + 5-Phospho-alpha-D-ribose 1-diphosphate (R01071, EC 2.4.2.17). Catalysed by ATP phosphoribosyltransferase: hisG (KCTC52924_03165).
2) 1-(5-Phospho-D-ribosyl)-ATP => Phosphoribosyl-AMP. 1-(5-Phospho-D-ribosyl)-ATP + H2O <=> Phosphoribosyl-AMP + Diphosphate (R04035, EC 3.6.1.31). Catalysed by phosphoribosyl-AMP cyclohydrolase / phosphoribosyl-ATP pyrophosphohydrolase: hisI (KCTC52924_03172).
3) Phosphoribosyl-AMP => 5-(5-Phospho-D-ribosylaminoformimino)-1-(5-phosphoribosyl)-imidazole-4-carboxamide. Phosphoribosyl-AMP + H2O <=> 5-(5-Phospho-D-ribosylaminoformimino)-1-(5-phosphoribosyl)-imidazole-4-carboxamide (R04037, EC 3.5.4.19). Catalysed by phosphoribosyl-AMP cyclohydrolase / phosphoribosyl-ATP pyrophosphohydrolase: hisI.
4) 5-(5-Phospho-D-ribosylaminoformimino)-1-(5-phosphoribosyl)-imidazole-4-carboxamide <=> N-(5'-Phospho-D-1'-ribulosylformimino)-5-amino-1-(5''-phospho-D-ribosyl)-4-imidazolecarboxamide (R04640, EC 5.3.1.16). Catalysed by phosphoribosylformimino-5-aminoimidazole carboxamide ribotide isomerase: hisA (KCTC52924_03170).
5) N-(5'-Phospho-D-1'-ribulosylformimino)-5-amino-1-(5''-phospho-D-ribosyl)-4-imidazolecarboxamide => D-erythro-1-(Imidazol-4-yl)glycerol 3-phosphate. N-(5'-Phospho-D-1'-ribulosylformimino)-5-amino-1-(5''-phospho-D-ribosyl)-4-imidazolecarboxamide + L-Glutamine <=> D-erythro-1-(Imidazol-4-yl)glycerol 3-phosphate + 1-(5'-Phosphoribosyl)-5-amino-4-imidazolecarboxamide + L-Glutamate (R04558, EC 4.3.2.10). Catalysed by imidazole glycerol-phosphate synthase subunit HisF: hisF (KCTC52924_03171); imidazole glycerol-phosphate synthase subunit HisH: hisH (KCTC52924_03169).
6) D-erythro-1-(Imidazol-4-yl)glycerol 3-phosphate => 3-(Imidazol-4-yl)-2-oxopropyl phosphate. D-erythro-1-(Imidazol-4-yl)glycerol 3-phosphate <=> 3-(Imidazol-4-yl)-2-oxopropyl phosphate + H2O (R03457, EC 4.2.1.19). Catalysed by imidazoleglycerol-phosphate dehydratase / histidinol-phosphatase: hisB (KCTC52924_03168).
7) 3-(Imidazol-4-yl)-2-oxopropyl phosphate => L-Histidinol phosphate. L-Histidinol phosphate + 2-Oxoglutarate <=> 3-(Imidazol-4-yl)-2-oxopropyl phosphate + L-Glutamate (R03243, EC 2.6.1.9). Catalysed by histidinol-phosphate aminotransferase: hisC (KCTC52924_03167).
8) L-Histidinol phosphate => L-Histidinol. L-Histidinol phosphate + H2O <=> L-Histidinol + Orthophosphate (R03013, EC 3.1.3.15). Catalysed by imidazoleglycerol-phosphate dehydratase / histidinol-phosphatase: hisB.
9) L-Histidinol => L-Histidinal. L-Histidinol + NAD+ <=> L-Histidinal + NADH + H+ (R03012, EC 1.1.1.23). Catalysed by histidinol dehydrogenase: hisD (KCTC52924_03166).
10) L-Histidinal => L-Histidine. L-Histidinal + H2O + NAD+ <=> L-Histidine + NADH + H+ (R01163, EC 1.1.1.23). Catalysed by histidinol dehydrogenase: hisD.

[Glycolysis, core module involving three-carbon compounds (module M00002, complete in this genome)]
1) Glycerone phosphate <=> D-Glyceraldehyde 3-phosphate. D-Glyceraldehyde 3-phosphate <=> Glycerone phosphate (R01015, EC 5.3.1.1). Catalysed by triosephosphate isomerase (TIM): tpiA_1 (KCTC52924_00334).
2) D-Glyceraldehyde 3-phosphate <=> 3-Phospho-D-glyceroyl phosphate. D-Glyceraldehyde 3-phosphate + Orthophosphate + NAD+ <=> 3-Phospho-D-glyceroyl phosphate + NADH + H+ (R01061, EC 1.2.1.12, 1.2.1.59). Catalysed by glyceraldehyde 3-phosphate dehydrogenase (phosphorylating): gap (KCTC52924_00702), gap1 (KCTC52924_02240); glyceraldehyde-3-phosphate dehydrogenase (NAD(P)+) (phosphorylating): nadX_2 (KCTC52924_03575). Alternatively: D-Glyceraldehyde 3-phosphate + Orthophosphate + NADP+ <=> 3-Phospho-D-glyceroyl phosphate + NADPH + H+ (R01063, EC 1.2.1.59). Catalysed by glyceraldehyde-3-phosphate dehydrogenase (NAD(P)+) (phosphorylating): nadX_2.
3) 3-Phospho-D-glyceroyl phosphate <=> 3-Phospho-D-glycerate. ATP + 3-Phospho-D-glycerate <=> ADP + 3-Phospho-D-glyceroyl phosphate (R01512, EC 2.7.2.3). Catalysed by phosphoglycerate kinase: pgk (KCTC52924_01288).
4) 3-Phospho-D-glycerate <=> 2-Phospho-D-glycerate. 2-Phospho-D-glycerate <=> 3-Phospho-D-glycerate (R01518, EC 5.4.2.12). Catalysed by 2,3-bisphosphoglycerate-independent phosphoglycerate mutase: gpmI_2 (KCTC52924_02212).
5) 2-Phospho-D-glycerate <=> Phosphoenolpyruvate. 2-Phospho-D-glycerate <=> Phosphoenolpyruvate + H2O (R00658, EC 4.2.1.11). Catalysed by enolase 1/2/3: eno (KCTC52924_02111).
6) Phosphoenolpyruvate => Pyruvate. ATP + Pyruvate <=> ADP + Phosphoenolpyruvate (R00200, EC 2.7.1.40). Catalysed by pyruvate kinase: KCTC52924_00408, pyk (KCTC52924_01501).

[Threonine biosynthesis, aspartate => homoserine => threonine (module M00018, complete in this genome)]
1) L-Aspartate => 4-Phospho-L-aspartate. Reaction R00480 (lysC, metXA_1, thrA), as in step 1 of module M00527.
2) 4-Phospho-L-aspartate => L-Aspartate 4-semialdehyde. Reaction R02291 (asd), as in step 2 of module M00527.
3) L-Aspartate 4-semialdehyde => L-Homoserine. L-Homoserine + NAD+ <=> L-Aspartate 4-semialdehyde + NADH + H+ (R01773, EC 1.1.1.3). Catalysed by bifunctional aspartokinase / homoserine dehydrogenase 1: metXA_1, thrA. Alternatively: L-Homoserine + NADP+ <=> L-Aspartate 4-semialdehyde + NADPH + H+ (R01775, EC 1.1.1.3). Catalysed by bifunctional aspartokinase / homoserine dehydrogenase 1: metXA_1, thrA.
4) L-Homoserine => O-Phospho-L-homoserine. ATP + L-Homoserine <=> ADP + O-Phospho-L-homoserine (R01771, EC 2.7.1.39). Catalysed by homoserine kinase: thrB_2 (KCTC52924_02604).
5) O-Phospho-L-homoserine => L-Threonine. O-Phospho-L-homoserine + H2O <=> L-Threonine + Orthophosphate (R01466, EC 4.2.3.1). Catalysed by threonine synthase: thrC (KCTC52924_02603).

[Pentose phosphate pathway, non-oxidative phase, fructose-6P => ribose-5P (module M00007, complete in this genome)]
1) D-Fructose 6-phosphate + D-Glyceraldehyde 3-phosphate <=> D-Erythrose 4-phosphate + D-Xylulose 5-phosphate (R01067, EC 2.2.1.1). Catalysed by transketolase: aptA (KCTC52924_00309), aptB (KCTC52924_00310).
2) D-Erythrose 4-phosphate + D-Fructose 6-phosphate <=> Sedoheptulose 7-phosphate + D-Glyceraldehyde 3-phosphate. Sedoheptulose 7-phosphate + D-Glyceraldehyde 3-phosphate <=> D-Erythrose 4-phosphate + D-Fructose 6-phosphate (R08575, EC 2.2.1.2). Catalysed by transaldolase: tal (KCTC52924_03911).
3) Sedoheptulose 7-phosphate + D-Glyceraldehyde 3-phosphate <=> D-Ribose 5-phosphate + D-Xylulose 5-phosphate (R01641, EC 2.2.1.1). Catalysed by transketolase: aptA, aptB.
4) D-Xylulose 5-phosphate <=> D-Ribulose 5-phosphate. D-Ribulose 5-phosphate <=> D-Xylulose 5-phosphate (R01529, EC 5.1.3.1). Catalysed by ribulose-phosphate 3-epimerase: rpe (KCTC52924_02182).
5) D-Ribulose 5-phosphate <=> D-Ribose 5-phosphate. D-Ribose 5-phosphate <=> D-Ribulose 5-phosphate (R01056, EC 5.3.1.6). Catalysed by ribose 5-phosphate isomerase A: rpiA (KCTC52924_00087); ribose 5-phosphate isomerase B: ywlF (KCTC52924_01344).

[Formaldehyde assimilation, ribulose monophosphate pathway (module M00345, complete in this genome)]
1) D-Ribulose 5-phosphate + Formaldehyde <=> D-arabino-Hex-3-ulose 6-phosphate (R05338, EC 4.1.2.43). Catalysed by 3-hexulose-6-phosphate synthase: rmpA (KCTC52924_02721), hxlA (KCTC52924_02820).
2) D-arabino-Hex-3-ulose 6-phosphate <=> D-Fructose 6-phosphate (R05339, EC 5.3.1.27). Catalysed by 6-phospho-3-hexuloisomerase: rmpB (KCTC52924_02720).
3) D-Fructose 6-phosphate <=> D-Fructose 1,6-bisphosphate. ATP + D-Fructose 6-phosphate <=> ADP + D-Fructose 1,6-bisphosphate (R00756, EC 2.7.1.11). Catalysed by 6-phosphofructokinase 1: pfkA (KCTC52924_02884).
4) D-Fructose 1,6-bisphosphate <=> D-Glyceraldehyde 3-phosphate. D-Fructose 1,6-bisphosphate <=> Glycerone phosphate + D-Glyceraldehyde 3-phosphate (R01068, EC 4.1.2.13). Catalysed by fructose-bisphosphate aldolase, class II: fda (KCTC52924_00825); fructose-bisphosphate aldolase, class I: fbaB (KCTC52924_03576).

[Isoleucine biosynthesis, pyruvate => 2-oxobutanoate (module M00535, complete in this genome)]
1) Pyruvate => (R)-2-Methylmalate. Acetyl-CoA + Pyruvate + H2O <=> (R)-2-Methylmalate + CoA (R07399, EC 2.3.3.21). Catalysed by (R)-citramalate synthase: leuA_1 (KCTC52924_03780).
2) (R)-2-Methylmalate => 2-Methylmaleate. (R)-2-Methylmalate <=> 2-Methylmaleate + H2O (R03896, EC 4.2.1.35). Catalysed by 3-isopropylmalate/(R)-2-methylmalate dehydratase large subunit: leuC (KCTC52924_03778); 3-isopropylmalate/(R)-2-methylmalate dehydratase small subunit: leuD1 (KCTC52924_03779).
3) 2-Methylmaleate => D-erythro-3-Methylmalate. 2-Methylmaleate + H2O <=> D-erythro-3-Methylmalate (R03898, EC 4.2.1.35). Catalysed by 3-isopropylmalate/(R)-2-methylmalate dehydratase large subunit: leuC; 3-isopropylmalate/(R)-2-methylmalate dehydratase small subunit: leuD1.
4) D-erythro-3-Methylmalate => 2-Oxobutanoate. 2-Oxobutanoate + CO2 + NADH + H+ <=> D-erythro-3-Methylmalate + NAD+ (R00994, EC 1.1.1.85). Catalysed by 3-isopropylmalate dehydrogenase: leuB_1 (KCTC52924_03781), leuB_2 (KCTC52924_03904).

[Proline biosynthesis, glutamate => proline (module M00015, complete in this genome)]
1) L-Glutamate => L-Glutamyl 5-phosphate. ATP + L-Glutamate <=> ADP + L-Glutamyl 5-phosphate (R00239, EC 2.7.2.11). Catalysed by glutamate 5-kinase: proB_1 (KCTC52924_00791), proB_2 (KCTC52924_01759).
2) L-Glutamyl 5-phosphate => L-Glutamate 5-semialdehyde. L-Glutamate 5-semialdehyde + Orthophosphate + NADP+ <=> L-Glutamyl 5-phosphate + NADPH + H+ (R03313, EC 1.2.1.41). Catalysed by glutamate-5-semialdehyde dehydrogenase: proA (KCTC52924_00790).
3) L-Glutamate 5-semialdehyde => (S)-1-Pyrroline-5-carboxylate. L-Glutamate 5-semialdehyde <=> (S)-1-Pyrroline-5-carboxylate + H2O (R03314). Non-enzymatic.
4) (S)-1-Pyrroline-5-carboxylate => L-Proline. L-Proline + NADP+ <=> (S)-1-Pyrroline-5-carboxylate + NADPH + H+ (R01251, EC 1.5.1.2). Catalysed by pyrroline-5-carboxylate reductase: proC_1 (KCTC52924_00792), proC_2 (KCTC52924_01761).

[Citrate cycle, first carbon oxidation, oxaloacetate => 2-oxoglutarate (module M00010, complete in this genome)]
1) Oxaloacetate + Acetyl-CoA => Citrate. Citrate + CoA <=> Acetyl-CoA + H2O + Oxaloacetate (R00351, EC 2.3.3.1). Catalysed by citrate synthase: gltA2 (KCTC52924_02113).
2) Citrate => Isocitrate. Reaction R01325 then R01900 or R01324.
3) Isocitrate => 2-Oxoglutarate. Isocitrate + NADP+ <=> Oxalosuccinate + NADPH + H+ (R01899, EC 1.1.1.42). Catalysed by isocitrate dehydrogenase: icd (KCTC52924_00012). Then: Oxalosuccinate <=> 2-Oxoglutarate + CO2 (R00268, EC 1.1.1.42). Catalysed by isocitrate dehydrogenase: icd. Alternatively: Isocitrate + NADP+ <=> 2-Oxoglutarate + CO2 + NADPH + H+ (R00267, EC 1.1.1.42). Catalysed by isocitrate dehydrogenase: icd.

[Lysine biosynthesis, succinyl-DAP pathway, aspartate => lysine (module M00016, partly present)]
1) L-Aspartate => 4-Phospho-L-aspartate. Reaction R00480 (lysC, metXA_1, thrA), as in step 1 of module M00527.
2) 4-Phospho-L-aspartate => L-Aspartate 4-semialdehyde. Reaction R02291 (asd), as in step 2 of module M00527.
3) L-Aspartate 4-semialdehyde => (2S,4S)-4-Hydroxy-2,3,4,5-tetrahydrodipicolinate. Reaction R10147 (yagE, dapA_1, dapA_2, dapA_3), as in step 3 of module M00527.
4) (2S,4S)-4-Hydroxy-2,3,4,5-tetrahydrodipicolinate => 2,3,4,5-Tetrahydrodipicolinate. Reaction R04198 (dapB), as in step 4 of module M00527. Alternatively: Reaction R04199 (dapB), as in step 4 of module M00527.
5) 2,3,4,5-Tetrahydrodipicolinate => N-Succinyl-2-L-amino-6-oxoheptanedioate. Succinyl-CoA + 2,3,4,5-Tetrahydrodipicolinate + H2O <=> CoA + N-Succinyl-2-L-amino-6-oxoheptanedioate (R04365, EC 2.3.1.117). Catalysed by 2,3,4,5-tetrahydropyridine-2,6-dicarboxylate N-succinyltransferase: dapD (KCTC52924_02467).
6) N-Succinyl-2-L-amino-6-oxoheptanedioate => N-Succinyl-LL-2,6-diaminoheptanedioate. N-Succinyl-LL-2,6-diaminoheptanedioate + 2-Oxoglutarate <=> N-Succinyl-2-L-amino-6-oxoheptanedioate + L-Glutamate (R04475, EC 2.6.1.17). Catalysed by acetylornithine/N-succinyldiaminopimelate aminotransferase: argD_1 (KCTC52924_00262), lysJ (KCTC52924_01760).
7) N-Succinyl-LL-2,6-diaminoheptanedioate => LL-2,6-Diaminoheptanedioate. Reaction R02734.
8) LL-2,6-Diaminoheptanedioate => meso-2,6-Diaminoheptanedioate. Reaction R02735 (dapF), as in step 6 of module M00527.
9) meso-2,6-Diaminoheptanedioate => L-Lysine. Reaction R00451 (lysA), as in step 7 of module M00527.

[Methionine biosynthesis, aspartate => homoserine => methionine (module M00017, partly present)]
1) L-Aspartate => 4-Phospho-L-aspartate. Reaction R00480 (lysC, metXA_1, thrA), as in step 1 of module M00527.
2) 4-Phospho-L-aspartate => L-Aspartate 4-semialdehyde. Reaction R02291 (asd), as in step 2 of module M00527.
3) L-Aspartate 4-semialdehyde => L-Homoserine. Reaction R01773 (metXA_1, thrA), as in step 3 of module M00018. Alternatively: Reaction R01775 (metXA_1, thrA), as in step 3 of module M00018.
4) L-Homoserine => O-Succinyl-L-homoserine. Reaction R01777.
5) O-Succinyl-L-homoserine => L-Cystathionine. Reaction R03260.
6) From the product of step 3: L-Homoserine => O-Phospho-L-homoserine. Reaction R01771 (thrB_2), as in step 4 of module M00018.
7) O-Phospho-L-homoserine => L-Cystathionine. Reaction R13363.
8) L-Cystathionine => L-Homocysteine. L-Cystathionine + H2O <=> L-Homocysteine + Ammonia + Pyruvate (R01286, EC 4.4.1.13). Catalysed by cysteine-S-conjugate beta-lyase: metC (KCTC52924_01552), metB (KCTC52924_03861).
9) L-Homocysteine => L-Methionine. 5-Methyltetrahydrofolate + L-Homocysteine <=> Tetrahydrofolate + L-Methionine (R00946, EC 2.1.1.13). Catalysed by 5-methyltetrahydrofolate--homocysteine methyltransferase: metH_1 (KCTC52924_00480), metH_2 (KCTC52924_00482).

[Arginine biosynthesis, glutamate => acetylcitrulline => arginine (module M00845, partly present)]
1) L-Glutamate => N-Acetyl-L-glutamate. Reaction R00259.
2) N-Acetyl-L-glutamate => N-Acetyl-L-glutamate 5-phosphate. ATP + N-Acetyl-L-glutamate <=> ADP + N-Acetyl-L-glutamate 5-phosphate (R02649, EC 2.7.2.8). Catalysed by acetylglutamate kinase: argB (KCTC52924_01757).
3) N-Acetyl-L-glutamate 5-phosphate => N-Acetyl-L-glutamate 5-semialdehyde. N-Acetyl-L-glutamate 5-semialdehyde + Orthophosphate + NADP+ <=> N-Acetyl-L-glutamate 5-phosphate + NADPH + H+ (R03443, EC 1.2.1.38). Catalysed by N-acetyl-gamma-glutamyl-phosphate reductase: argC_2 (KCTC52924_01762).
4) N-Acetyl-L-glutamate 5-semialdehyde => N-Acetylornithine. N-Acetylornithine + 2-Oxoglutarate <=> N-Acetyl-L-glutamate 5-semialdehyde + L-Glutamate (R02283, EC 2.6.1.11). Catalysed by acetylornithine/N-succinyldiaminopimelate aminotransferase: argD_1, lysJ.
5) N-Acetylornithine + Carbamoyl phosphate => N-Acetyl-L-citrulline. Reaction R07245.
6) N-Acetyl-L-citrulline => L-Citrulline. N-Acetyl-L-citrulline + H2O <=> Acetate + L-Citrulline (R09107, EC 3.5.1.16). Catalysed by acetylornithine deacetylase: argE (KCTC52924_01756).
7) L-Citrulline + L-Aspartate => N-(L-Arginino)succinate. ATP + L-Citrulline + L-Aspartate <=> AMP + Diphosphate + N-(L-Arginino)succinate (R01954, EC 6.3.4.5). Catalysed by argininosuccinate synthase: argG (KCTC52924_01763).
8) N-(L-Arginino)succinate => L-Arginine + Fumarate. N-(L-Arginino)succinate <=> Fumarate + L-Arginine (R01086, EC 4.3.2.1). Catalysed by argininosuccinate lyase: argH (KCTC52924_01755).

[Shikimate pathway, phosphoenolpyruvate + erythrose-4P => chorismate (module M00022, partly present)]
1) Phosphoenolpyruvate + D-Erythrose 4-phosphate => 2-Dehydro-3-deoxy-D-arabino-heptonate 7-phosphate. Reaction R01826.
2) 2-Dehydro-3-deoxy-D-arabino-heptonate 7-phosphate => 3-Dehydroquinate. 2-Dehydro-3-deoxy-D-arabino-heptonate 7-phosphate <=> 3-Dehydroquinate + Orthophosphate (R03083, EC 4.2.3.4). Catalysed by 3-dehydroquinate synthase: gacC (KCTC52924_02585), aroB (KCTC52924_03146).
3) 3-Dehydroquinate => 3-Dehydroshikimate. 3-Dehydroquinate <=> 3-Dehydroshikimate + H2O (R03084, EC 4.2.1.10). Catalysed by 3-dehydroquinate dehydratase II: yqhS (KCTC52924_02553).
4) 3-Dehydroshikimate => Shikimate. Reaction R02413.
5) Shikimate => Shikimate 3-phosphate. ATP + Shikimate <=> ADP + Shikimate 3-phosphate (R02412, EC 2.7.1.71). Catalysed by shikimate kinase: aroK (KCTC52924_00316).
6) Shikimate 3-phosphate => 5-O-(1-Carboxyvinyl)-3-phosphoshikimate. Phosphoenolpyruvate + Shikimate 3-phosphate <=> Orthophosphate + 5-O-(1-Carboxyvinyl)-3-phosphoshikimate (R03460, EC 2.5.1.19). Catalysed by 3-phosphoshikimate 1-carboxyvinyltransferase: aroA (KCTC52924_00457).
7) 5-O-(1-Carboxyvinyl)-3-phosphoshikimate => Chorismate. 5-O-(1-Carboxyvinyl)-3-phosphoshikimate <=> Chorismate + Orthophosphate (R01714, EC 4.2.3.5). Catalysed by chorismate synthase: aroC (KCTC52924_03722).

[Phenylalanine biosynthesis, chorismate => phenylpyruvate => phenylalanine (module M00024, partly present)]
1) Chorismate <=> Prephenate (R01715, EC 5.4.99.5). Catalysed by chorismate mutase: kdsA_2 (KCTC52924_00463).
2) Prephenate => Phenylpyruvate. Prephenate <=> Phenylpyruvate + H2O + CO2 (R01373, EC 4.2.1.51). Catalysed by prephenate dehydratase: pheA (KCTC52924_00466).
3) Phenylpyruvate => L-Phenylalanine. L-Phenylalanine + 2-Oxoglutarate <=> Phenylpyruvate + L-Glutamate (R00694, EC 2.6.1.1, 2.6.1.9). Catalysed by aspartate aminotransferase: KCTC52924_02195, aspC (KCTC52924_02246); histidinol-phosphate aminotransferase: hisC.

[Tyrosine biosynthesis, chorismate => HPP => tyrosine (module M00025, partly present)]
1) Chorismate => Prephenate. Reaction R01715 (kdsA_2), as in step 1 of module M00024.
2) Prephenate => 3-(4-Hydroxyphenyl)pyruvate. Prephenate + NAD+ <=> 3-(4-Hydroxyphenyl)pyruvate + CO2 + NADH + H+ (R01728, EC 1.3.1.12). Catalysed by prephenate dehydrogenase: tyrC (KCTC52924_00464).
3) 3-(4-Hydroxyphenyl)pyruvate => L-Tyrosine. L-Tyrosine + 2-Oxoglutarate <=> 3-(4-Hydroxyphenyl)pyruvate + L-Glutamate (R00734, EC 2.6.1.1, 2.6.1.9). Catalysed by aspartate aminotransferase: KCTC52924_02195, aspC; histidinol-phosphate aminotransferase: hisC.

[Further reactions]
- L-Threonine => 2-Oxobutanoate. L-Threonine <=> 2-Oxobutanoate + Ammonia (R00996, EC 4.3.1.19). Catalysed by threonine dehydratase: ilvA_1 (KCTC52924_00564), ilvA_2 (KCTC52924_03784).
- L-Methionine => S-Adenosyl-L-methionine. Orthophosphate + Diphosphate + S-Adenosyl-L-methionine <=> ATP + L-Methionine + H2O (R00177, EC 2.5.1.6). Catalysed by S-adenosylmethionine synthetase: metK (KCTC52924_00494).
- Chorismate => Anthranilate. Chorismate + Ammonia <=> Anthranilate + Pyruvate + H2O (R00985, EC 4.1.3.27). Catalysed by anthranilate synthase component II: pabA (KCTC52924_02286).
- Chorismate => Anthranilate. Chorismate + L-Glutamine <=> Anthranilate + Pyruvate + L-Glutamate (R00986, EC 4.1.3.27). Catalysed by anthranilate synthase component II: pabA.
- N-(5-Phospho-D-ribosyl)anthranilate <=> 1-(2-Carboxyphenylamino)-1-deoxy-D-ribulose 5-phosphate (R03509, EC 5.3.1.24). Catalysed by phosphoribosylanthranilate isomerase: trpF (KCTC52924_02283).
- 1-(2-Carboxyphenylamino)-1-deoxy-D-ribulose 5-phosphate => Indoleglycerol phosphate. 1-(2-Carboxyphenylamino)-1-deoxy-D-ribulose 5-phosphate <=> Indoleglycerol phosphate + CO2 + H2O (R03508, EC 4.1.1.48). Catalysed by indole-3-glycerol phosphate synthase: trpC (KCTC52924_02284).
- Indoleglycerol phosphate => L-Tryptophan. L-Serine + Indoleglycerol phosphate <=> L-Tryptophan + D-Glyceraldehyde 3-phosphate + H2O (R02722, EC 4.2.1.20). Catalysed by tryptophan synthase alpha chain: trpA (KCTC52924_02281).
- N-Acetylornithine => L-Ornithine. N-Acetylornithine + H2O <=> Acetate + L-Ornithine (R00669, EC 3.5.1.16). Catalysed by acetylornithine deacetylase: argE.
- 3-Phosphonooxypyruvate <=> O-Phospho-L-serine. O-Phospho-L-serine + 2-Oxoglutarate <=> 3-Phosphonooxypyruvate + L-Glutamate (R04173, EC 2.6.1.52). Catalysed by phosphoserine aminotransferase: serC (KCTC52924_03132).
- L-Arogenate => L-Phenylalanine. L-Arogenate <=> L-Phenylalanine + H2O + CO2 (R00691, EC 4.2.1.51). Catalysed by prephenate dehydratase: pheA.
- L-Serine => O-Acetyl-L-serine. L-Serine + Acetyl-CoA <=> O-Acetyl-L-serine + CoA (R00586, EC 2.3.1.30). Catalysed by serine O-acetyltransferase: dapH (KCTC52924_03183).
- L-Serine + L-Homocysteine => L-Cystathionine. L-Serine + L-Homocysteine <=> L-Cystathionine + H2O (R01290, EC 4.2.1.22). Catalysed by cystathionine beta-synthase: cbs_1 (KCTC52924_02148), cbs_2 (KCTC52924_03707).
- D-Ribose 5-phosphate => 5-Phospho-alpha-D-ribose 1-diphosphate. ATP + D-Ribose 5-phosphate <=> AMP + 5-Phospho-alpha-D-ribose 1-diphosphate (R01049, EC 2.7.6.1). Catalysed by ribose-phosphate pyrophosphokinase: prs_1 (KCTC52924_00907), prs_3 (KCTC52924_03582).
- Pyruvate => Oxaloacetate. ATP + Pyruvate + HCO3- <=> ADP + Orthophosphate + Oxaloacetate (R00344, EC 6.4.1.1). Catalysed by pyruvate carboxylase: pycA_2 (KCTC52924_02277).
- 3-Methyl-2-oxobutanoic acid => alpha-Isopropylmalate. alpha-Isopropylmalate + CoA <=> Acetyl-CoA + 3-Methyl-2-oxobutanoic acid + H2O (R01213, EC 2.3.3.13). Catalysed by 2-isopropylmalate synthase: leuA_2 (KCTC52924_03903).
- alpha-Isopropylmalate => (2R,3S)-3-Isopropylmalate. (2R,3S)-3-Isopropylmalate <=> alpha-Isopropylmalate (R10170, EC 4.2.1.33). Catalysed by 3-isopropylmalate/(R)-2-methylmalate dehydratase large subunit: leuC; 3-isopropylmalate/(R)-2-methylmalate dehydratase small subunit: leuD1.
- (2R,3S)-3-Isopropylmalate => 4-Methyl-2-oxopentanoate. (2R,3S)-3-Isopropylmalate + NAD+ <=> 4-Methyl-2-oxopentanoate + CO2 + NADH + H+ (R10052, EC 1.1.1.85). Catalysed by 3-isopropylmalate dehydrogenase: leuB_1, leuB_2.
- L-Aspartate <=> Oxaloacetate. L-Aspartate + 2-Oxoglutarate <=> Oxaloacetate + L-Glutamate (R00355, EC 2.6.1.1). Catalysed by aspartate aminotransferase: KCTC52924_02195, aspC.
- L-Aspartate => L-Asparagine. ATP + L-Aspartate + Ammonia <=> AMP + Diphosphate + L-Asparagine (R00483, EC 6.3.1.1). Catalysed by aspartate--ammonia ligase: asnA (KCTC52924_00658).
- L-Aspartate => L-Asparagine. ATP + L-Aspartate + L-Glutamine + H2O <=> AMP + Diphosphate + L-Asparagine + L-Glutamate (R00578, EC 6.3.5.4). Catalysed by asparagine synthase (glutamine-hydrolysing): asnB_1 (KCTC52924_00375), asnB_2 (KCTC52924_02905), asnB_3 (KCTC52924_02917), asnB_4 (KCTC52924_02919), asnB_5 (KCTC52924_02921).
- L-Glutamate => L-Glutamine. ATP + L-Glutamate + Ammonia <=> ADP + Orthophosphate + L-Glutamine (R00253, EC 6.3.1.2). Catalysed by glutamine synthetase: ipuC (KCTC52924_00814), glnII (KCTC52924_02376).
- L-Glutamine => L-Glutamate. 2 L-Glutamate + NADP+ <=> L-Glutamine + 2-Oxoglutarate + NADPH + H+ (R00114, EC 1.4.1.13). Catalysed by glutamate synthase (NADPH) large chain: gltB (KCTC52924_01927); glutamate synthase (NADPH) small chain: gltD (KCTC52924_01926).
- L-Threonine <=> Glycine. L-Threonine <=> Glycine + Acetaldehyde (R00751, EC 4.1.2.48). Catalysed by threonine aldolase: ltaA (KCTC52924_03712).
- Glycine <=> L-Serine. 5,10-Methylenetetrahydrofolate + Glycine + H2O <=> Tetrahydrofolate + L-Serine (R00945, EC 2.1.2.1). Catalysed by glycine hydroxymethyltransferase: glyA (KCTC52924_03921).
- L-Serine => Pyruvate. L-Serine <=> Pyruvate + Ammonia (R00220, EC 4.3.1.17, 4.3.1.19). Catalysed by L-serine dehydratase: sdaA (KCTC52924_03896); threonine dehydratase: ilvA_1, ilvA_2.
- (S)-1-Pyrroline-5-carboxylate => L-Proline. L-Proline + NAD+ <=> (S)-1-Pyrroline-5-carboxylate + NADH + H+ (R01248, EC 1.5.1.2). Catalysed by pyrroline-5-carboxylate reductase: proC_1, proC_2.
- O-Acetyl-L-serine => S-Sulfo-L-cysteine. O-Acetyl-L-serine + Thiosulfate <=> S-Sulfo-L-cysteine + Acetate (R03132, EC 2.5.1.144). Catalysed by S-sulfo-L-cysteine synthase (O-acetyl-L-serine-dependent): cysM (KCTC52924_03182).
- L-Histidinol => L-Histidine. L-Histidinol + 2 NAD+ + H2O <=> L-Histidine + 2 NADH + 2 H+ (R01158, EC 1.1.1.23). Catalysed by histidinol dehydrogenase: hisD.
- L-Leucine <=> 4-Methyl-2-oxopentanoate. L-Leucine + 2-Oxoglutarate <=> 4-Methyl-2-oxopentanoate + L-Glutamate (R01090, EC 2.6.1.42). Catalysed by branched-chain amino acid aminotransferase: ilvK, pabC.

[Modules complete in this genome]
- Lysine biosynthesis, DAP aminotransferase pathway, aspartate => lysine (M00527)
- Valine/isoleucine biosynthesis, pyruvate => valine / 2-oxobutanoate => isoleucine (M00019)
- Histidine biosynthesis, PRPP => histidine (M00026)
- Formaldehyde assimilation, ribulose monophosphate pathway (M00345)
- Citrate cycle, first carbon oxidation, oxaloacetate => 2-oxoglutarate (M00010)
- Glycolysis, core module involving three-carbon compounds (M00002)
- PRPP biosynthesis, ribose-5P => PRPP (M00005)
- Pentose phosphate pathway, non-oxidative phase, fructose-6P => ribose-5P (M00007)
- Proline biosynthesis, glutamate => proline (M00015)
- Threonine biosynthesis, aspartate => homoserine => threonine (M00018)
- Isoleucine biosynthesis, pyruvate => 2-oxobutanoate (M00535)
- Isoleucine biosynthesis, threonine => 2-oxobutanoate => isoleucine (M00570)
- Pentose phosphate pathway, archaea, fructose-6P => ribose-5P (M00580)
- Leucine biosynthesis, 2-oxoisovalerate => 2-oxoisocaproate (M00432)
